AGORA2 Helicobacter pylori HP250BFiV: Exchange/demand reaction
Organism: Helicobacter pylori HP250BFiV
126 reactions and 103 genes.
Reactions are grouped by the subsystem they have in other AGORA2 strains.

- ATP + H2O => ADP + H+ + phosphate in the cytoplasm. Demand for ATP, Cytosolic, no gene assigned.
- => DNA replication in the cytoplasm. DNA replication, encoded by HMPREF1446_RS08285 and unknown gene and HMPREF1446_RS09210 and (HMPREF1446_RS05365 or WP_001949634.1) and unknown gene and (WP_001950271.1 or HMPREF1446_RS07330) and unknown gene and HMPREF1446_RS03930 and unknown genes and (HMPREF1446_RS09545 or WP_000482438.1) and HMPREF1446_RS05450 and HMPREF1446_RS08875 and (WP_001950177.1 or HMPREF1446_RS07850) and unknown gene and (HMPREF1446_RS02805 or WP_001949170.1) and unknown genes and HMPREF1446_RS05370 and unknown genes.
- => Protein biosynthesis in the cytoplasm. Protein biosynthesis, encoded by HMPREF1446_RS09860 and HMPREF1446_RS03505 and HMPREF1446_RS08810 and HMPREF1446_RS07690 and HMPREF1446_RS09885 and HMPREF1446_RS03975 and HMPREF1446_RS09905 and HMPREF1446_RS09815 and HMPREF1446_RS09915 and HMPREF1446_RS09425 and HMPREF1446_RS04205 and HMPREF1446_RS08035 and HMPREF1446_RS04630 and HMPREF1446_RS03500 and HMPREF1446_RS09930 and HMPREF1446_RS08295 and HMPREF1446_RS09895 and HMPREF1446_RS03775 and HMPREF1446_RS06765 and HMPREF1446_RS09590 and HMPREF1446_RS03850 and HMPREF1446_RS02435 and HMPREF1446_RS09795 and HMPREF1446_RS03270 and HMPREF1446_RS04730 and HMPREF1446_RS09850 and HMPREF1446_RS09855 and HMPREF1446_RS07030 and HMPREF1446_RS09820 and HMPREF1446_RS09880 and unknown gene and HMPREF1446_RS09920 and HMPREF1446_RS09910 and HMPREF1446_RS09865 and HMPREF1446_RS05310 and HMPREF1446_RS03855 and HMPREF1446_RS09540 and (HMPREF1446_RS05120 or WP_001949495.1) and HMPREF1446_RS03485 and HMPREF1446_RS09110 and HMPREF1446_RS06770 and HMPREF1446_RS05410 and HMPREF1446_RS07110 and HMPREF1446_RS09840 and HMPREF1446_RS03490 and HMPREF1446_RS04735 and HMPREF1446_RS07655 and HMPREF1446_RS03260 and HMPREF1446_RS09900 and unknown genes and HMPREF1446_RS07985 and HMPREF1446_RS09845 and HMPREF1446_RS02990 and HMPREF1446_RS03740 and HMPREF1446_RS09805 and HMPREF1446_RS09550 and HMPREF1446_RS08750 and HMPREF1446_RS09935 and HMPREF1446_RS09280 and HMPREF1446_RS06280 and HMPREF1446_RS09810 and (HMPREF1446_RS05495 or WP_001949315.1) and HMPREF1446_RS07685 and HMPREF1446_RS03535 and HMPREF1446_RS03240 and HMPREF1446_RS03510 and HMPREF1446_RS06755 and HMPREF1446_RS09870 and HMPREF1446_RS09875 and HMPREF1446_RS09890 and HMPREF1446_RS06030 and HMPREF1446_RS03465 and HMPREF1446_RS05745 and HMPREF1446_RS02470 and HMPREF1446_RS09925 and HMPREF1446_RS08795.
- => RNA transcription in the cytoplasm. RNA transcription, encoded by (WP_025448368.1 or HMPREF1446_RS07710) and HMPREF1446_RS08410 and HMPREF1446_RS03495 and HMPREF1446_RS09800 and (WP_001877008.1 or HMPREF1446_RS02970) and unknown gene and HMPREF1446_RS08940 and unknown genes and HMPREF1446_RS03245 and HMPREF1446_RS03495 and unknown gene and (WP_001112501.1 or HMPREF1446_RS09275).
Boundary reactions, cytoplasm, leaves the system: 4-Hydroxy-benzyl alcohol; 5-deoxyribose; 5-Methylthio-D-ribose; S-Adenosyl-4-methylthio-2-oxobutanoate; Sodium; Biotin; 5-Deoxyadenosine; L-homocysteine; KDO(2)-lipid IV(A) with laurate.
Boundary reactions, cytoplasm, both ways: 4,5-dihydroxy-2,3-pentanedione; Produced biomass; Sulfur.
Boundary reactions, extracellular, both ways: 7-Aminoclonazepam; chenodeoxycholate; Acetate; Acetoacetate; Adenosylcobalamin; 2-Oxoglutarate; L-alanine; L-alanyl-L-aspartate; L-alanyl-L-glutamine; L-alanyl-L-glutamate; L-alanylglycine; L-alanyl-L-histidine; L-alanyl-L-leucine; L-alanyl-L-threonine; 7-Amino Nitrozepam; L-arginine; L-asparagine; L-aspartate; Biotin; Butyrate; benzoate; Benzamide; calcium(2+); L-cysteinylglycine; Chloramphenicol; Cholate; Chloride; Carbon dioxide; Co2+; Cu2+; L-cysteine; Clonazepam; deoxycholic acid; glycochenodeoxycholate; Fe2+; Fe3+; Folate; Fumarate; D-Galactose; glycocholate; D-glucose; D-gluconate; L-glutamine; L-glutamate; Glycine; Glycyl-L-asparagine; Glycyl-L-aspartate; glycine betaine; Glycerol; Gly-Cys; Glycyl-L-glutamine; Glycyl-L-glutamate; Glycylleucine; Glycyl-L-methionine; Glycylphenylalanine; Glycylproline; Glycyl-L-tyrosine; proton; Water; Hydrogen sulfide; L-histidine; Hypoxanthine; L-isoleucine; potassium; L-lactate; L-leucine; L-lysine; L-malate; D-Methionine; L-methionine; L-methionyl-L-alanine; L-methionine-R-sulfoxide; L-Methionine Sulfoxide; magnesium; Mn2+; Menaquinone 8; Sodium; Nicotinate; Nicotinamide; Nitrosochloramphenicol; Ammonium; nickel; Nitrite; Nitrazepam, Benzalin, Neozepam; O2; L-phenylalanine; Protoheme; hydrogenphosphate; Pimelate; (R)-Pantothenate; Diphosphate; L-proline; Putrescine; Pyridoxal; Pyridoxine; Pyruvate; Riboflavin; L-serine; sulfate; Spermidine; Succinate; Taurine; taurocholate; taurochenodeoxycholate; Taurodeoxycholic acid; Thiamin; Thymidine; Urea; L-valine; Zinc.